469378.5 (emmamglass/ProbioticsAndWomensHealth): Arginine and proline metabolism
Organism: Cryptobacterium curtum DSM 15641
16 reactions and 15 genes.
The model file names no subsystems; reactions are grouped by the subsystem or pathway that their identifiers have in BiGG, VMH, KEGG or MetaCyc, so a group may be only a fragment of its pathway.
The model names genes by KEGG entries, such as lagg:B0E33_10030. These are probably homologs, not this organism's own genes.

1. 4-Guanidinobutanamide amidohydrolase (rxn38142_c), EC 3.5.1.4
   4-Guanidinobutanamide + H2O -> 4-Guanidinobutanoate + NH3  (cytosol)
   Genes: lagg:B0E33_10030 or vei:Veis_0353

2. L-Arginine:4-Aminobutanoate Amidinotransferase (rxn01461_c), EC 2.1.4.1
   L-Arginine + GABA <-> 4-Guanidinobutanoate + Ornithine  (cytosol)
   Genes: ccu:Ccur_01930

3. Carbamoyl-phosphate:L-ornithine carbamoyltransferase (rxn28051_c), EC 2.1.3.3
   Ornithine + Carbamoylphosphate -> Phosphate + H+ + Citrulline  (cytosol)
   Genes: ccu:Ccur_06550

4. ARGININE-DEIMINASE-RXN (rxn33448_c), EC 3.5.3.6
   L-Arginine + H2O -> Citrulline + NH3  (cytosol)
   Genes: ccu:Ccur_06540 or ccu:Ccur_01620 or amic:Ami3637_09000

5. N4-Acetylaminobutanal:NAD+ oxidoreductase (rxn33696_c), EC 1.2.1.3
   N4-Acetylaminobutanal + H2O + NAD <-> 4-Acetamidobutanoate + NADH + 2 H+  (cytosol)
   Genes: ccu:Ccur_13620

6. 4-Aminobutyraldehyde:NAD+ oxidoreductase (rxn33132_c), EC 1.2.1.3
   4-Aminobutanal + H2O + NADP <-> GABA + NADPH + 2 H+  (cytosol)
   Genes: ccu:Ccur_13620

7. 1-pyrroline dehydrogenase (rxn30209_c), EC 1.2.1.-, 1.2.1.19, 1.2.1.3
   H2O + NAD + 4-Aminobutanal <-> NADH + 2 H+ + GABA  (cytosol)
   Genes: ccu:Ccur_13620

8. 4-(Glutamylamino)butanoate amidohydrolase (rxn05128_c), EC 3.5.1.94
   gamma-Glutamyl-GABA + H2O <-> L-Glutamate + GABA  (cytosol)
   Genes: mint:C7M51_01857

9. L-erythro-4-Hydroxyglutamate:2-oxoglutarate aminotransferase (rxn32253_c), EC 2.6.1.1, 2.6.1.23
   (2S,4R)-2-amino-4-hydroxypentanedioate + 2-Oxoglutarate <-> (2R)-2-hydroxy-4-oxopentanedioate + L-Glutamate  (cytosol)
   Genes: ccu:Ccur_02010 or pbs:Plabr_3956

10. Proline Racemase (rxn00933_c), EC 5.1.1.4
   L-Proline -> D-Proline  (cytosol)
   Genes: apra:G3A50_21160

11. 1-pyrroline-5-carboxylate reductase (rxn38909_c), EC 1.5.1.2
   NADP + L-Proline <-> 1-Pyrroline-5-carboxylate + NADPH + 2 H+  (cytosol)
   Genes: tphg:FUT81_06700

12. 1-pyrroline-5-carboxylate reductase (rxn38910_c), EC 1.5.1.2
   NAD + L-Proline <-> NADH + 2 H+ + 1-Pyrroline-5-carboxylate  (cytosol)
   Genes: tphg:FUT81_06700

13. HPROa (rxn30397_c), EC 1.5.1.2
   trans-4-Hydroxy-L-proline + NAD <-> 3-Hydroxy-L-1-pyrroline-5-carboxylate + NADH + 2 H+  (cytosol)
   Genes: tphg:FUT81_06700

14. L-hydroxyproline dehydrogenase (NADP) (rxn30398_c), EC 1.5.1.2
   NADP + trans-4-Hydroxy-L-proline <-> NADPH + 2 H+ + 3-Hydroxy-L-1-pyrroline-5-carboxylate  (cytosol)
   Genes: tphg:FUT81_06700

15. Urea:carbon-dioxide ligase (ADP-forming) (rxn35318_c), EC 6.3.4.6
   Urea + ATP + H2CO3 <-> ADP + Phosphate + H+ + Allophanate  (cytosol)
   Genes: hadh:FRZ61_06650

16. Urea-1-carboxylate amidohydrolase (rxn00002_c), EC 3.5.1.54
   Allophanate + H2O + 3 H+ -> 2 CO2 + 2 NH3  (cytosol)
   Genes: rru:Rru_A1505

Genes: lagg:B0E33_10030, vei:Veis_0353, ccu:Ccur_06540, ccu:Ccur_01620, amic:Ami3637_09000, rru:Rru_A1505, ccu:Ccur_13620, apra:G3A50_21160, ccu:Ccur_02010, pbs:Plabr_3956, tphg:FUT81_06700, ccu:Ccur_01930, ccu:Ccur_06550, mint:C7M51_01857, hadh:FRZ61_06650